Organism: Mus musculus
Category: Metabolic
Propagated by homology from PW040189

## Description
A triglyceride (TG, triacylglycerol, TAG, or triacylglyceride) is an ester derived from glycerol and three fatty acids. Triglycerides are the main constituents of body fat in humans and other animals, as well as vegetable fat. They are also present in the blood to enable the bidirectional transference of adipose fat and blood glucose from the liver, and are a major component of human skin oils (Wikipedia). De novo biosynthesis of triglycerides is also known as the phosphatidic acid pathway, and it is mainly associated with the liver and adipose tissue. All membrane-localized enzymes are coloured dark green in the image. First, dihydroxyacetone phosphate (or glycerone phosphate) from glycolysis is used by the cytosolic enzyme glycerol-3-phosphate dehydrogenase [NAD(+)] to synthesize sn-glycerol 3-phosphate. Second, the mitochondrial outer membrane enzyme glycerol-3-phosphate acyltransferase esterifies an acyl-group to the sn-1 position of sn-glycerol 3-phosphate to form 1-acyl-sn-glycerol 3-phosphate (lysophosphatidic acid or LPA). The next three steps are localized to the endoplasmic reticulum membrane. The enzyme 1-acyl-sn-glycerol-3-phosphate acyltransferase converts LPA into phosphatidic acid (1,2-diacyl-sn-glycerol 3-phosphate) by esterifying an acyl-group to the sn-2 position of the glycerol backbone. Next, magnesium-dependent phosphatidate phosphatase catalyzes the conversion of phosphatidic acid into diacylglycerol. Last, the enzyme diacylglycerol O-acyltransferase synthesizes triacylglycerol from diacylglycerol and a fatty acyl-CoA.

## Reactions and transport
1. NADH + Dihydroxyacetone phosphate + Hydrogen Ion => NAD + Glycerol 3-phosphate; catalyst: Glycerol-3-phosphate dehydrogenase [NAD(+)], cytoplasmic (Gpd1)
2. Anteisopentacosanoyl-CoA + Glycerol 3-phosphate => Coenzyme A + LPA(a-25:0/0:0); catalyst: Glycerol-3-phosphate acyltransferase 1, mitochondrial (Gpam)
3. Transport: LPA(a-25:0/0:0) [Mitochondrial Outer Membrane] => LPA(a-25:0/0:0) [Endoplasmic Reticulum Membrane]
4. LPA(a-25:0/0:0) + Isododecanoyl-CoA => Coenzyme A + PA(a-25:0/i-12:0); catalyst: 1-acyl-sn-glycerol-3-phosphate acyltransferase beta (Agpat2)
5. Water + PA(a-25:0/i-12:0) => DG(a-25:0/i-12:0/0:0) + Phosphate; catalyst: Phosphatidate phosphatase LPIN1 (Lpin1)
6. DG(a-25:0/i-12:0/0:0) + Isodocosanoyl-CoA => Coenzyme A + TG(a-25:0/i-12:0/i-22:0); catalyst: Diacylglycerol O-acyltransferase 1 (Dgat1)

## Linked pathways
Glycolysis via Dihydroxyacetone phosphate

## Proteins
Diacylglycerol O-acyltransferase 1 (Dgat1, Q9Z2A7); Glycerol-3-phosphate acyltransferase 1, mitochondrial (Gpam, Q61586); Phosphatidate phosphatase LPIN1 (Lpin1, Q91ZP3); 1-acyl-sn-glycerol-3-phosphate acyltransferase beta (Agpat2, Q8K3K7); Glycerol-3-phosphate dehydrogenase [NAD(+)], cytoplasmic (Gpd1, P13707)

## Metabolites
Anteisopentacosanoyl-CoA; Coenzyme A; DG(a-25:0/i-12:0/0:0); Dihydroxyacetone phosphate; Glycerol 3-phosphate; Hydrogen Ion; Isodocosanoyl-CoA; Isododecanoyl-CoA; LPA(a-25:0/0:0); NAD; NADH; PA(a-25:0/i-12:0); Phosphate; TG(a-25:0/i-12:0/i-22:0); Water

## References
PMID 8944226

Pathway: De Novo Triacylglycerol Biosynthesis TG(a-25:0/i-12:0/i-22:0) (SMP0103564, PW104604)